One subsystem of Path2Models BMID000000140728, a genome-scale metabolic model of Shewanella sp. (strain W3-18-1): 1 reaction.
The model assigns no subsystems; reactions are grouped by the KEGG pathway of their KEGG reaction, so a group may be only a fragment of its pathway. Arrows are two-way because the pipeline did not curate directions.

1. 2-trans,6-trans-farnesol:NADP+ 1-oxidoreductase, EC 1.1.1.216
   H(+) + (2E,6E)-farnesal + NADPH <=> (2E,6E)-farnesol + NADP(+)  (intracellular)

Subsystem: Sesquiterpenoid and triterpenoid biosynthesis